SRR9220302.asm1 (Gibbons-Lab/2021_microbiome_course_data): genome-scale metabolic model of an organism or community that the file does not name
File SRR9220302.asm1.xml.gz in the GitHub repository Gibbons-Lab/2021_microbiome_course_data.
Description: This model was built with CarveMe version 1.5.1

The model has 2188 reactions, 1395 metabolites and 552 genes. Metabolites by compartment: cytosol 960, extracellular space 221, periplasm 214.
The model file names no subsystems; reactions are grouped by the subsystem or pathway that their identifiers have in BiGG, VMH, KEGG or MetaCyc, so a group may be only a fragment of its pathway.

Subsystems (reactions, genes):
- Exchange and demand reactions: 221, 0
- Transport, Inner Membrane: 198, 98
- Transport: 159, 107
- Alternate Carbon Metabolism: 109, 81
- Cofactor and Prosthetic Group Biosynthesis: 102, 69
- Glycerophospholipid metabolism: 95, 10
- Nucleotide Salvage Pathway: 83, 44
- Transport, Outer Membrane Porin: 76, 1
- PHAs Metabolism: 73, 1
- Fatty Acid Metabolism: 66, 12
- Cell Envelope Biosynthesis: 49, 25
- Reactions with no subsystem: 47, 28
- Inorganic Ion Transport and Metabolism: 45, 37
- Transport, extracellular: 44, 28
- Amino Acid Metabolism: 40, 24
- Membrane Lipid Metabolism: 34, 4
- Arginine and proline metabolism: 32, 20
- Purine and Pyrimidine Biosynthesis: 28, 32
- Methionine Metabolism: 28, 19
- Glycolysis / Gluconeogenesis: 23, 24
- Tyrosine, Tryptophan, and Phenylalanine Metabolism: 22, 24
- Valine, leucine, and isoleucine metabolism: 20, 16
- Histidine metabolism: 17, 14
- Transport, Outer Membrane: 16, 0
- Amino acids and related molecules: 16, 10
- Threonine and Lysine Metabolism: 16, 20
- Cofactor and Prosthetic Group Metabolism: 16, 15
- Nucleotide Metabolism: 15, 15
- Alternate Carbon and Nitrogen source, Amines and Polyamines Metabolism: 14, 3
- Pentose phosphate pathway: 14, 12
- Murein Recycling: 13, 8
- Cysteine Metabolism: 13, 14
- Butanoate metabolism: 13, 8
- Citric Acid Cycle: 13, 17
- Oxidative Phosphorylation: 13, 17
- Starch and sucrose metabolism: 13, 13
- Folate Metabolism: 13, 13
- Pyruvate metabolism: 12, 16
- ATP-driven transport: 12, 14
- Purine metabolism: 11, 9
- Glycine and Serine Metabolism: 10, 15
- Xenobiotic tolerance: 10, 1
- Carbohydrates and related molecules: 9, 5
- Polyprenyl Metabolism: 8, 3
- Metabolite Repair: 8, 1
- Nucleotides and nucleic acids: 8, 3
- Alanine and Aspartate Metabolism: 7, 12
- Glycine, serine and threonine metabolism: 7, 8
- Secondary transporters: 7, 4
- Fatty acid activation: 7, 6
- Glutamate metabolism: 7, 13
- Fructose and mannose metabolism: 6, 6
- Nitrogen metabolism: 6, 3
- Valine, leucine and isoleucine degradation: 6, 4
- Iron uptake and metabolism: 6, 3
- Lipid Metabolism: 6, 3
- Transport, ABC system: 5, 9
- Lysine metabolism: 5, 4
- Transport of unknown mechanism: 5, 0
- Redox Metabolism: 5, 5
- Aromatic Compound degradation: 5, 2
- Folate biosynthesis: 5, 3
- Carbohydrate Metabolism: 5, 2
- Murein Biosynthesis: 5, 4
- Thiamine metabolism: 4, 2
- Methylglyoxal Metabolism: 4, 11
- Transport, solvent extrusion: 4, 2
- Pyrimidine metabolism: 4, 3
- Glyoxylate and dicarboxylate metabolism: 4, 4
- Glyoxylate Metabolism: 4, 3
- Sterol Biosynthesis: 4, 1
- Fatty acid synthesis: 4, 1
- Xylan Metabolism: 4, 2
- Vitamins and Cofactor Biosynthesis: 4, 1
- Anaplerotic Reactions: 4, 5
- Central Metabolism: 3, 3
- Alanine, aspartate and glutamate metabolism: 3, 2
- Pentose and glucuronate interconversions: 3, 2
- Amino acid metabolism: Valine, Leucine and Isoleucine biosynthesis: 3, 3
- Riboflavin metabolism: 3, 2
- Nucleotides: 3, 1
- Purine metabolism (De novo): 3, 4
- Tryptophan metabolism: 3, 5
- Nicotinate and nicotinamide metabolism: 3, 2
- NAD Metabolism: 3, 2
- Fatty Acid Degradation: 3, 7
- Phosphate and sulfur: 3, 0
- PEP-dependent transporter: 3, 2
- Galactose metabolism: 3, 2
- Cell Wall/Membrane/Envelope Metabolism: 3, 2
- Ubiquinone and other terpenoid-quinone biosynthesis: 2, 0
- Selenoamino acid metabolism: 2, 2
- Lysine biosynthesis: 2, 2
- Stickland Reaction: 2, 2
- Glycerolipid metabolism: 2, 7
- Lysine degradation: 2, 0
- Other Amino Acid Metabolism: 2, 3
- Membrane bioenergetics: 2, 1
- One carbon pool by folate: 2, 1
- Energy Production and Conversion: 2, 1
- Cholesterol metabolism: 2, 2
- Glucan Metabolism: 2, 2
- Lipids: 2, 1
- Mannan Metabolism: 2, 0
- Terpenoid backbone biosynthesis: 2, 1
- Inositol phosphate metabolism: 2, 1
- Propanoate metabolism: 2, 2
- Sulfur metabolism: 2, 0
- Channel-type facilitator: 2, 1
- Biomass and maintenance functions: 2, 1
- TCA cycle: 2, 3
- Gluconeogenesis: 2, 1
- Vitamin B6 metabolism: 2, 1
- Phosphonate and phosphate metabolism: 2, 1
- Inorganic polyphosphates metabolism: 2, 1
- Aminosugar metabolism: 2, 3
- 1 2 Propanediol Catabolism: 1, 0
- Pantothenate and CoA biosynthesis: 1, 0
- Urea cycle and metabolism of amino groups: 1, 1
- Aromatic Acid Breakdown: 1, 1
- Aminosugars metabolism: 1, 1
- Alternate Carbon, Butanediol Metabolism: 1, 1
- Pyruvate Met: 1, 1
- aminophosphonate metabolism: 1, 0
- Coenzymes and prosthetic groups: 1, 1
- Amino acid metabolism: Cysteine and Methionine metabolism: 1, 1
- IMP Biosynthesis: 1, 2
- Phenylalanine, tyrosine and tryptophan biosynthesis: 1, 2
- beta-Alanine metabolism: 1, 1
- Cofactor and Prosthetic Group Biosynthesis, Pantothenate and CoA Biosynthesis: 1, 1
- Cell Envelope Biosynthesis, Cellulose Metabolism: 1, 1
- Other function: 1, 1
- Carbon metabolism: 1, 0
- Alternate Carbon and Nitrogen source, Ectoine Metabolism: 1, 1
- Alternate Carbon, Ascorbate and Aldarate Metabolism: 1, 1
- Alternate Carbon and Nitrogen source, D Amino acids Metabolism: 1, 0
- Pyrimidine catabolism: 1, 2
- Methionine Salvage: 1, 0
- Glutathione metabolism: 1, 1
- Hydrogen production: 1, 0
- Phenylacetyl-CoA pathway: 1, 1
- Sulfite metabolism: 1, 0
- Citrate cycle (TCA cycle): 1, 1
- Fatty acid elongation: 1, 1
- L-alpha-aminoadipic acid (L-AAA) biosynthesis: 1, 0
- Laminarine Metabolism: 1, 2
- Alternate Carbon: 1, 1
- Other: 1, 0
- NO3 transport: 1, 0
- Nitrite metabolism: 1, 1
- ORN transport: 1, 1
- Glycolysis: 1, 0
- Phenylalanine metabolism: 1, 0
- Pyruvate metabolism/TCA Reactions: 1, 1
- Calvin cycle/Pentose phosphate pathway: 1, 1
- Translation: 1, 2
- Raffinose Metabolism: 1, 1
- Alternate Carbon source: 1, 1
- Oxidoreduction of electron transfer metabolites: 1, 1
- Thiamin Biosynthesis: 1, 1
- Peptidoglycan Metabolism: 1, 1

Biomass reaction Biomass reaction: 0.000223 10-Formyltetrahydrofolate + 0.513689 L-Alanine + 0.000223 S-Adenosyl-L-methionine + 0.295792 L-Arginine + 0.241055 L-Asparagine + 0.241055 L-Aspartate + 54.1248 ATP + 0.005205 Calcium + 0.005205 Chloride + 0.000576 Coenzyme A + 0.0001 Co2+ + 0.133508 CTP + 0.000709 Copper + 0.09158 L-Cysteine + 0.026166 DATP + 0.027017 DCTP + 0.027017 DGTP + 0.026166 DTTP + 0.000223 Flavin adenine dinucleotide oxidized + 0.006715 Fe2+ + 0.007808 Iron (Fe3+) + 0.26316 L-Glutamine + 0.26316 L-Glutamate + 0.612638 Glycine + 0.215096 GTP + 48.6015 H2O + 0.094738 L-Histidine + 0.290529 L-Isoleucine + 0.195193 Potassium + 0.450531 L-Leucine + 0.343161 L-Lysine + 0.153686 L-Methionine + 0.008675 Magnesium + 0.000223 5,10-Methylenetetrahydrofolate + 0.000691 Manganese + 0.0001 Menaquinol 8 + 0.001831 Nicotinamide adenine dinucleotide + 0.000447 Nicotinamide adenine dinucleotide phosphate + 0.185265 L-Phenylalanine + 0.221055 L-Proline + 0.000223 Pyridoxal 5'-phosphate + 0.000223 Riboflavin C17H20N4O6 + 0.215792 L-Serine + 0.004338 Sulfate + 0.000223 5,6,7,8-Tetrahydrofolate + 0.000223 Thiamine diphosphate + 0.253687 L-Threonine + 0.056843 L-Tryptophan + 0.137896 L-Tyrosine + 0.1 Undecaprenyl-diphospho-N-acetylmuramoyl-(N-acetylglucosamine)-L-ala-D-glu-meso-2,6-diaminopimeloyl-D-ala-D-ala + 0.144104 UTP + 0.423162 L-Valine + 0.000341 Zinc => 53.95 ADP + 53.95 H+ + 53.9457 Phosphate + 0.773903 Diphosphate